One subsystem of Gut microbiome atlas model msp_0625, a genome-scale metabolic model of Firmicutes bacterium CAG:646 (metagenomic species pangenome msp_0625): 20 reactions.
The model file names no subsystems; reactions are grouped by the subsystem or pathway that their identifiers have in BiGG, VMH, KEGG or MetaCyc, so a group may be only a fragment of its pathway.

1. ATP:oxaloacetate carboxy-lyase (transphosphorylating), EC 4.1.1.49
   ATP + Oxaloacetate + H+ => ADP + CO2 + Phosphoenolpyruvate  (cytosol)

2. ATP:pyruvate O2-phosphotransferase, EC 2.7.1.40
   ADP + Phosphoenolpyruvate => ATP + Pyruvate  (cytosol)

3. pyruvate:thiamin diphosphate acetaldehydetransferase, EC 1.2.4.1, 2.2.1.6, 4.1.1.1
   Pyruvate + TPP + H+ => CO2 + 2-Hydroxyethyl-ThPP  (cytosol)

4. (S)-Lactate:NAD+ oxidoreductase, EC 1.1.1.27
   NADH + Pyruvate + H+ => NAD + L-Lactate  (cytosol)

5. pyruvate:ferredoxin 2-oxidoreductase (CoA-acetylating), EC 1.2.7.1
   CoA + Pyruvate + 2 Oxidizedferredoxin => CO2 + Acetyl-CoA + 2 H+ + 2 Reducedferredoxin  (cytosol)

6. 2-Phospho-D-glycerate hydro-lyase, EC 4.2.1.11
   2-Phospho-D-glycerate <=> H2O + Phosphoenolpyruvate  (cytosol)

7. Ethanol:NAD+ oxidoreductase, EC 1.1.1.1, 1.1.1.71
   NAD + Ethanol <=> NADH + H+ + Acetaldehyde  (cytosol)

8. Acetaldehyde:NAD+ oxidoreductase, EC 1.2.1.3, 1.2.1.5
   H2O + NAD + Acetaldehyde => NADH + Acetate + 2 H+  (cytosol)

9. alpha-D-Glucose 1-phosphate 1,6-phosphomutase, EC 5.4.2.2, 5.4.2.5
   Glucose-1-phosphate <=> D-glucose-6-phosphate  (cytosol)

10. alpha-D-Glucose 6-phosphate ketol-isomerase, EC 5.1.3.15, 5.3.1.9
   D-glucose-6-phosphate <=> beta-D-Glucose 6-phosphate  (cytosol)

11. beta-D-Glucose 6-phosphate ketol-isomerase, EC 5.3.1.9
   beta-D-Glucose 6-phosphate <=> D-fructose-6-phosphate  (cytosol)

12. D-Glyceraldehyde-3-phosphate ketol-isomerase, EC 5.3.1.1
   Glyceraldehyde3-phosphate <=> Glycerone-phosphate  (cytosol)

13. D-Glyceraldehyde-3-phosphate:NAD+ oxidoreductase(phosphorylating), EC 1.2.1.12, 1.2.1.13, 1.2.1.59
   NAD + Phosphate + Glyceraldehyde3-phosphate <=> NADH + 1,3-Bisphospho-D-glycerate  (cytosol)

14. ATP:3-phospho-D-glycerate 1-phosphotransferase, EC 2.7.2.3
   ADP + 1,3-Bisphospho-D-glycerate => ATP + H+ + 3-Phosphoglycerate  (cytosol)

15. 2-Phospho-D-glycerate 2,3-phosphomutase, EC 5.4.2.1, 5.4.2.4
   2-Phospho-D-glycerate <=> 3-Phosphoglycerate  (cytosol)

16. alpha-D-Glucose 1-epimerase, EC 5.1.3.3
   D-Glucose <=> beta-D-Glucose  (cytosol)

17. ATP:D-glucose 6-phosphotransferase, EC 2.7.1.1, 2.7.1.2
   ATP + beta-D-Glucose => ADP + beta-D-Glucose 6-phosphate  (cytosol)

18. Arbutin 6-phosphate glucohydrolase, EC 3.2.1.86
   H2O + Arbutin-6P => Quinol + beta-D-Glucose 6-phosphate  (cytosol)

19. Salicin 6-phosphate glucohydrolase, EC 3.2.1.86
   H2O + Salicin-6P => beta-D-Glucose 6-phosphate + Saligenin  (cytosol)

20. Protein-N(pai)-phosphohistidine:sugar N(pai)-phosphotransferase, EC 2.7.1.69
   D-Glucose + H+ + Protein N-pros-phosphohistidine => D-glucose-6-phosphate + Protein histidine  (cytosol)

Subsystem: Glycolysis / Gluconeogenesis